Cardiolipin Biosynthesis CL(20:4(5Z,8Z,11Z,14Z)/18:0/22:6(4Z,7Z,10Z,13Z,16Z,19Z)/20:4(5Z,8Z,11Z,14Z)) (SMP0079832, PW080848)

Organism: Bos taurus
Category: Metabolic

Summary:
Cardiolipin (CL) is an important component of the inner mitochondrial membrane where it constitutes about 20% of the total lipid composition. It is essential for the optimal function of numerous enzymes that are involved in mitochondrial energy metabolism. (Wikipedia) Cardiolipin biosynthesis occurs mainly in the mitochondria, but there also exists an alternative synthesis route for CDP-diacylglycerol that takes place in the endoplasmic reticulum. This second route may supplement this pathway. All membrane-localized enzymes are coloured dark green in the image. First, dihydroxyacetone phosphate (or glycerone phosphate) from glycolysis is used by the cytosolic enzyme glycerol-3-phosphate dehydrogenase [NAD(+)] to synthesize sn-glycerol 3-phosphate. Second, the mitochondrial outer membrane enzyme glycerol-3-phosphate acyltransferase esterifies an acyl-group to the sn-1 position of sn-glycerol 3-phosphate to form 1-acyl-sn-glycerol 3-phosphate (lysophosphatidic acid or LPA). Third, the enzyme 1-acyl-sn-glycerol-3-phosphate acyltransferase converts LPA into phosphatidic acid (PA or 1,2-diacyl-sn-glycerol 3-phosphate) by esterifying an acyl-group to the sn-2 position of the glycerol backbone. PA is then transferred to the inner mitochondrial membrane to continue cardiolipin synthesis. Fourth, magnesium-dependent phosphatidate cytidylyltransferase catalyzes the conversion of PA into CDP-diacylglycerol. Fifth, CDP-diacylglycerol--glycerol-3-phosphate 3-phosphatidyltransferase synthesizes phosphatidylglycerophosphate (PGP). Sixth, phosphatidylglycerophosphatase and protein-tyrosine phosphatase dephosphorylates PGP to form phosphatidylglycerol (PG). Last, cardiolipin synthase catalyzes the synthesis of cardiolipin by transferring a phosphatidyl group from a second CDP-diacylglycerol to PG. It requires a divalent metal cation cofactor.

Steps:
1. NADH + Dihydroxyacetone phosphate + Hydrogen Ion => NAD + Glycerol 3-phosphate; catalyst: Glycerol-3-phosphate dehydrogenase [NAD(+)], cytoplasmic (GPD1)
2. Arachidonyl-CoA + Glycerol 3-phosphate => Coenzyme A + LPA(20:4(5Z,8Z,11Z,14Z)/0:0); catalyst: Dihydroxyacetone phosphate acyltransferase (GNPAT)
3. Stearoyl-CoA + LPA(20:4(5Z,8Z,11Z,14Z)/0:0) => Coenzyme A + PA(20:4(5Z,8Z,11Z,14Z)/18:0); catalyst: 1-acyl-sn-glycerol-3-phosphate acyltransferase delta (AGPAT4)
4. Transport: PA(20:4(5Z,8Z,11Z,14Z)/18:0) [Mitochondrial Outer Membrane] => PA(20:4(5Z,8Z,11Z,14Z)/18:0) [Mitochondrial Inner Membrane]
5. Cytidine triphosphate + PA(20:4(5Z,8Z,11Z,14Z)/18:0) => CDP-DG(20:4(5Z,8Z,11Z,14Z)/18:0) + Pyrophosphate; catalyst: Phosphatidate cytidylyltransferase 2 (CDS2); EC 2.7.7.41
6. CDP-DG(20:4(5Z,8Z,11Z,14Z)/18:0) + Glycerol 3-phosphate => Cytidine monophosphate + PGP(20:4(5Z,8Z,11Z,14Z)/18:0); catalyst: CDP-diacylglycerol--glycerol-3-phosphate 3-phosphatidyltransferase, mitochondrial (PGS1); EC 2.7.8.5
7. Water + PGP(20:4(5Z,8Z,11Z,14Z)/18:0) => PG(20:4(5Z,8Z,11Z,14Z)/18:0) + Phosphate; catalyst: Protein tyrosine phosphatase, mitochondrial 1 (PTPMT1)
8. CDP-DG(22:6(4Z,7Z,10Z,13Z,16Z,19Z)/20:4(5Z,8Z,11Z,14Z)) + PG(20:4(5Z,8Z,11Z,14Z)/18:0) => Cytidine monophosphate + CL(20:4(5Z,8Z,11Z,14Z)/18:0/22:6(4Z,7Z,10Z,13Z,16Z,19Z)/20:4(5Z,8Z,11Z,14Z)); catalyst: CRLS1 protein (CRLS1)

Linked pathways:
Glycolysis via Dihydroxyacetone phosphate

Proteins:
Glycerol-3-phosphate dehydrogenase [NAD(+)], cytoplasmic (GPD1, Q5EA88); Phosphatidate cytidylyltransferase 2 (CDS2, A0JNC1); Dihydroxyacetone phosphate acyltransferase (GNPAT, A4IF87); CDP-diacylglycerol--glycerol-3-phosphate 3-phosphatidyltransferase, mitochondrial (PGS1, Q2KJ28); CRLS1 protein (CRLS1, A5PJS7); Protein tyrosine phosphatase, mitochondrial 1 (PTPMT1, Q2NKZ7); 1-acyl-sn-glycerol-3-phosphate acyltransferase delta (AGPAT4, Q5E9R2)

Metabolites:
Arachidonyl-CoA; CDP-DG(20:4(5Z,8Z,11Z,14Z)/18:0); CDP-DG(22:6(4Z,7Z,10Z,13Z,16Z,19Z)/20:4(5Z,8Z,11Z,14Z)); CL(20:4(5Z,8Z,11Z,14Z)/18:0/22:6(4Z,7Z,10Z,13Z,16Z,19Z)/20:4(5Z,8Z,11Z,14Z)); Coenzyme A; Cytidine monophosphate; Cytidine triphosphate; Dihydroxyacetone phosphate; Glycerol 3-phosphate; Hydrogen Ion; LPA(20:4(5Z,8Z,11Z,14Z)/0:0); NAD; NADH; PA(20:4(5Z,8Z,11Z,14Z)/18:0); PG(20:4(5Z,8Z,11Z,14Z)/18:0); PGP(20:4(5Z,8Z,11Z,14Z)/18:0); Phosphate; Pyrophosphate; Stearoyl-CoA; Water